# Cardiolipin Biosynthesis CL(16:0/18:1(11Z)/20:4(5Z,8Z,11Z,14Z)/16:0) (SMP0092657, PW093678)

Organism: Rattus norvegicus
Category: Metabolic

## Description
Cardiolipin (CL) is an important component of the inner mitochondrial membrane where it constitutes about 20% of the total lipid composition. It is essential for the optimal function of numerous enzymes that are involved in mitochondrial energy metabolism (Wikipedia). Cardiolipin biosynthesis occurs mainly in the mitochondria, but there also exists an alternative synthesis route for CDP-diacylglycerol that takes place in the endoplasmic reticulum. This second route may supplement this pathway. All membrane-localized enzymes are coloured dark green in the image. First, dihydroxyacetone phosphate (or glycerone phosphate) from glycolysis is used by the cytosolic enzyme glycerol-3-phosphate dehydrogenase [NAD(+)] to synthesize sn-glycerol 3-phosphate. Second, the mitochondrial outer membrane enzyme glycerol-3-phosphate acyltransferase esterifies an acyl-group to the sn-1 position of sn-glycerol 3-phosphate to form 1-acyl-sn-glycerol 3-phosphate (lysophosphatidic acid or LPA). Third, the enzyme 1-acyl-sn-glycerol-3-phosphate acyltransferase converts LPA into phosphatidic acid (PA or 1,2-diacyl-sn-glycerol 3-phosphate) by esterifying an acyl-group to the sn-2 position of the glycerol backbone. PA is then transferred to the inner mitochondrial membrane to continue cardiolipin synthesis. Fourth, magnesium-dependent phosphatidate cytidylyltransferase catalyzes the conversion of PA into CDP-diacylglycerol. Fifth, CDP-diacylglycerol--glycerol-3-phosphate 3-phosphatidyltransferase synthesizes phosphatidylglycerophosphate (PGP). Sixth, phosphatidylglycerophosphatase and protein-tyrosine phosphatase dephosphorylates PGP to form phosphatidylglycerol (PG). Last, cardiolipin synthase catalyzes the synthesis of cardiolipin by transferring a phosphatidyl group from a second CDP-diacylglycerol to PG. It requires a divalent metal cation cofactor.

## Reactions
1. NADH + Dihydroxyacetone phosphate + Hydrogen Ion => NAD + Glycerol 3-phosphate; catalysed by Glycerol-3-phosphate dehydrogenase [NAD(+)], cytoplasmic (Gpd1l)
2. Palmityl-CoA + Glycerol 3-phosphate => Coenzyme A + LPA(16:0/0:0); catalysed by Glycerol-3-phosphate acyltransferase 2, mitochondrial (Gpat2)
3. LPA(16:0/0:0) + cis-Vaccenoyl-CoA => Coenzyme A + PA(16:0/18:1(11Z)); catalysed by 1-acylglycerol-3-phosphate O-acyltransferase 1
4. Transport: PA(16:0/18:1(11Z)) [Mitochondrial Outer Membrane] => PA(16:0/18:1(11Z)) [Mitochondrial Inner Membrane]
5. Cytidine triphosphate + PA(16:0/18:1(11Z)) => CDP-DG(16:0/18:1(11Z)) + Pyrophosphate; catalysed by Phosphatidate cytidylyltransferase (Cds2); EC 2.7.7.41
6. CDP-DG(16:0/18:1(11Z)) + Glycerol 3-phosphate => Cytidine monophosphate + PGP(16:0/18:1(11Z)); catalysed by CDP-diacylglycerol--glycerol-3-phosphate 3-phosphatidyltransferase (Pgs1); EC 2.7.8.5
7. Water + PGP(16:0/18:1(11Z)) => PG(16:0/18:1(11Z)) + Phosphate; catalysed by Phosphatidylglycerophosphatase and protein-tyrosine phosphatase 1 (Ptpmt1)
8. PG(16:0/18:1(11Z)) + CDP-DG(20:4(5Z,8Z,11Z,14Z)/16:0) => Cytidine monophosphate + CL(16:0/18:1(11Z)/20:4(5Z,8Z,11Z,14Z)/16:0); catalysed by Cardiolipin synthase (CMP-forming) (Crls1)

## Linked pathways
Glycolysis via Dihydroxyacetone phosphate

## Proteins
Phosphatidate cytidylyltransferase (Cds2, G3V8W2); Phosphatidylglycerophosphatase and protein-tyrosine phosphatase 1 (Ptpmt1, G3V7B6); CDP-diacylglycerol--glycerol-3-phosphate 3-phosphatidyltransferase (Pgs1, D4A5W8); Cardiolipin synthase (CMP-forming) (Crls1, Q5U2V5); Glycerol-3-phosphate dehydrogenase [NAD(+)] (Gpd1l, D3ZAP9); Glycerol-3-phosphate acyltransferase 2, mitochondrial (Gpat2, D3ZI76); 1-acylglycerol-3-phosphate O-acyltransferase 1

## Metabolites
CDP-DG(16:0/18:1(11Z)); CDP-DG(20:4(5Z,8Z,11Z,14Z)/16:0); CL(16:0/18:1(11Z)/20:4(5Z,8Z,11Z,14Z)/16:0); Coenzyme A; Cytidine monophosphate; Cytidine triphosphate; Dihydroxyacetone phosphate; Glycerol 3-phosphate; Hydrogen Ion; LPA(16:0/0:0); NAD; NADH; PA(16:0/18:1(11Z)); PG(16:0/18:1(11Z)); PGP(16:0/18:1(11Z)); Palmityl-CoA; Phosphate; Pyrophosphate; Water; cis-Vaccenoyl-CoA